AGORA2 Acinetobacter baumannii SDF: Pentose phosphate pathway
Organism: Acinetobacter baumannii SDF
16 reactions and 13 genes.

1. Deoxyribokinase, EC 2.7.1.15
   ATP + 2-deoxy-D-ribose → 2-deoxy-D-ribose 5-phosphate(2-) + ADP + proton  (cytosol)
   Genes: Acinetobacter_baumannii_SDF__.RAST.CDS.1991

2. Sedoheptulose 1,7-bisphosphate D-glyceraldehyde-3-phosphate-lyase, EC 4.1.2.13
   Sedoheptulose 1,7-bisphosphate ⇌ Dihydroxyacetone phosphate + D-Erythrose 4-phosphate  (cytosol)
   Genes: Acinetobacter_baumannii_SDF__.RAST.CDS.1644

3. Transaldolase, EC 2.2.1.2
   Glyceraldehyde 3-phosphate + Sedoheptulose 7-phosphate ⇌ D-Erythrose 4-phosphate + D-Fructose 6-phosphate  (cytosol)
   Genes: 509170.6.2110_41.peg or 509170.6.2537_41.peg

4. Transketolase, EC 2.2.1.1
   D-Erythrose 4-phosphate + D-xylulose 5-phosphate(2-) ⇌ D-Fructose 6-phosphate + Glyceraldehyde 3-phosphate  (cytosol)
   Genes: 509170.6.2017_42.peg

5. 2-dehydro-3-deoxy-D-gluconate-6-phosphate, EC 4.1.2.14
   2-Dehydro-3-deoxy-D-gluconate 6-phosphate ⇌ Glyceraldehyde 3-phosphate + Pyruvate  (cytosol)
   Genes: 509170.6.2858_1.peg

6. Transketolase, EC 2.2.1.1
   alpha-D-Ribose 5-phosphate + D-xylulose 5-phosphate(2-) ⇌ Glyceraldehyde 3-phosphate + Sedoheptulose 7-phosphate  (cytosol)
   Genes: 509170.6.2017_42.peg

7. Glucose dehydrogenase (ubiquinone-8 as acceptor), periplasmatic
   D-glucose [periplasm] + Water [periplasm] + Ubiquinone-8 [cytosol] → D-gluconate [periplasm] + proton [periplasm] + Ubiquinol-8 [cytosol]

8. gluconokinase, EC 2.7.1.12
   ATP + D-gluconate → 6-Phospho-D-gluconate + ADP + proton  (cytosol)
   Genes: Acinetobacter_baumannii_SDF__.RAST.CDS.2912

9. 6-phosphogluconate dehydratase, EC 4.2.1.12
   6-Phospho-D-gluconate → 2-Dehydro-3-deoxy-D-gluconate 6-phosphate + Water  (cytosol)
   Genes: 509170.6.2859_2.peg

10. beta-D-Glucose:quinone 1-oxoreductase (menaquinone)
   beta D-glucose + Menaquinone 8 ⇌ Gluconolactone + Menaquinol 8  (cytosol)
   Genes: 509170.6.603_17.peg

11. beta-D-Glucose:quinone 1-oxoreductase (ubiquinone), irreversible
   beta D-glucose + Ubiquinone-8 → Gluconolactone + Ubiquinol-8  (cytosol)
   Genes: 509170.6.603_17.peg

12. Phosphopentomutase, EC 5.4.2.-, 5.4.2.2, 5.4.2.7
   alpha-D-Ribose 1-phosphate ⇌ alpha-D-Ribose 5-phosphate  (cytosol)

13. Phosphoribosylpyrophosphate Synthetase, EC 2.7.6.1
   ATP + alpha-D-Ribose 5-phosphate ⇌ AMP + proton + 5-Phospho-alpha-D-ribose 1-diphosphate  (cytosol)
   Genes: Acinetobacter_baumannii_SDF__.RAST.CDS.1889 or Acinetobacter_baumannii_SDF__.RAST.CDS.2533

14. Ribose-5-Phosphate Isomerase, EC 5.3.1.6
   alpha-D-Ribose 5-phosphate ⇌ D-ribulose 5-phosphate(2-)  (cytosol)
   Genes: 509170.6.1959_39.peg

15. Ribulose 5-Phosphate 3-Epimerase, EC 5.1.3.1
   D-ribulose 5-phosphate(2-) ⇌ D-xylulose 5-phosphate(2-)  (cytosol)
   Genes: Acinetobacter_baumannii_SDF__.RAST.CDS.2720

16. Ribokinase, EC 2.7.1.15
   ATP + D-ribose → ADP + proton + alpha-D-Ribose 5-phosphate  (cytosol)
   Genes: Acinetobacter_baumannii_SDF__.RAST.CDS.1991